A KEGG organism pathway
Organism: Burkholderia mallei SAVP1 (Prokaryotes > Bacteria > Betaproteobacteria > Burkholderia)
Genes are placed on KEGG's reference pathway by orthology. The organism may not use every step.

Reaction sequence 1
(1) L-Tyrosine <=> 3-(4-Hydroxyphenyl)pyruvate. L-Tyrosine + 2-Oxoglutarate <=> 3-(4-Hydroxyphenyl)pyruvate + L-Glutamate (R00734, EC 2.6.1.57, 2.6.1.9). Catalysed by histidinol-phosphate aminotransferase: hisC-1 (BMASAVP1_A3240), BMASAVP1_A1561, hisC-2 (BMASAVP1_A0091); aromatic-amino-acid transaminase: tyrB-2 (BMASAVP1_1738).
(2) 3-(4-Hydroxyphenyl)pyruvate => Homogentisate. 3-(4-Hydroxyphenyl)pyruvate + Oxygen <=> Homogentisate + CO2 (R02521, EC 1.13.11.27). Catalysed by 4-hydroxyphenylpyruvate dioxygenase: hppD-2 (BMASAVP1_A3120), hppD-1 (BMASAVP1_A0003).
(3) Homogentisate => 4-Maleylacetoacetate. Homogentisate + Oxygen <=> 4-Maleylacetoacetate (R02519, EC 1.13.11.5). Catalysed by homogentisate 1,2-dioxygenase: hmgA (BMASAVP1_A0856).
(4) 4-Maleylacetoacetate <=> 4-Fumarylacetoacetate (R03181, EC 5.2.1.2). Catalysed by maleylacetoacetate isomerase: maiA (BMASAVP1_A0097).
(5) 4-Fumarylacetoacetate => Acetoacetate + Fumarate. Acetoacetate + Fumarate <=> 4-Fumarylacetoacetate + H2O (R01364, EC 3.7.1.2). Catalysed by fumarylacetoacetase: fahA (BMASAVP1_A0857); fumarylacetoacetate (FAA) hydrolase: BMASAVP1_A0245.

Further reactions
- 3,4-Dihydroxyphenylacetaldehyde => 3,4-Dihydroxyphenylacetate. 3,4-Dihydroxyphenylacetaldehyde + NAD+ + H2O <=> 3,4-Dihydroxyphenylacetate + NADH + H+ (R03300, EC 1.2.1.39). Catalysed by phenylacetaldehyde dehydrogenase: BMASAVP1_A3290, BMASAVP1_0348.
- 4-Hydroxyphenylacetaldehyde <=> 4-Hydroxyphenylacetate. 4-Hydroxyphenylacetaldehyde + NAD+ + H2O <=> 4-Hydroxyphenylacetate + NADH + H+ (R02695, EC 1.2.1.39). Catalysed by phenylacetaldehyde dehydrogenase: BMASAVP1_A3290, BMASAVP1_0348.
- 3-Fumarylpyruvate => Pyruvate + Fumarate. 3-Fumarylpyruvate + H2O <=> Fumarate + Pyruvate (R01085, EC 3.7.1.20). Catalysed by fumarylpyruvate hydrolase: BMASAVP1_0151.
- 3,4-Dihydroxyphenylethyleneglycol <=> 3,4-Dihydroxymandelaldehyde. 3,4-Dihydroxyphenylethyleneglycol + NAD+ <=> 3,4-Dihydroxymandelaldehyde + NADH + H+ (R04880, EC 1.1.1.1). Catalysed by S-(hydroxymethyl)glutathione dehydrogenase / alcohol dehydrogenase: BMASAVP1_A0622; alcohol dehydrogenase, propanol-preferring: BMASAVP1_1300, BMASAVP1_1333.

Name of this pathway: Tyrosine metabolism - Burkholderia mallei SAVP1
KEGG pathway bmv00350
Class: Metabolism > Amino acid metabolism

Modules complete in this genome
- Tyrosine degradation, tyrosine => homogentisate (M00044)
